One subsystem of KBase model GCF_000027165.1, a genome-scale metabolic model of Streptococcus mitis B6: 6 reactions and 10 genes.
The model file names no subsystems; reactions are grouped by the subsystem or pathway that their identifiers have in BiGG, VMH, KEGG or MetaCyc, so a group may be only a fragment of its pathway.

1. Cadmium-translocating P-type ATPase, EC 3.6.3.3, 3.6.3.46, 3.A.3.-.-
   H2O [cytosol] + ATP [cytosol] + Cd2+ [cytosol] => ADP [cytosol] + Phosphate [cytosol] + H+ [cytosol] + Cd2+ [extracellular space]
   Genes: smi_0138 and smi_1432

2. phosphate-transporting ATPase, EC 3.6.3.27, 3.A.1.7.-, 7.3.2.1
   H2O [cytosol] + ATP [cytosol] + Phosphate [extracellular space] <=> ADP [cytosol] + 2 Phosphate [cytosol] + H+ [cytosol]
   Genes: smi_0733 and smi_0732 and smi_0736 and smi_0735 and smi_0734

3. zinc transport via ABC system, EC 3.A.1.15.-, 7.2.2.s
   H2O [cytosol] + ATP [cytosol] + Zn2+ [extracellular space] => ADP [cytosol] + Phosphate [cytosol] + Zn2+ [cytosol] + H+ [cytosol]
   Genes: smi_2025 and smi_2026 and smi_1871

4. ATP phosphohydrolase (ferric-ion-transporting), EC 3.6.3.30, 7.2.2.e
   H2O [cytosol] + ATP [cytosol] + fe3 [extracellular space] => ADP [cytosol] + Phosphate [cytosol] + H+ [cytosol] + fe3 [cytosol]

5. Mercury (Hg+2) ABC transporter
   H2O [cytosol] + ATP [cytosol] + Hg2+ [cytosol] => ADP [cytosol] + Phosphate [cytosol] + H+ [cytosol] + Hg2+ [extracellular space]
   Genes: smi_0138 and smi_1432

6. Hydrogen sulfide oxidation
   Sulfate + H+ => 2 O2 + H2S  (cytosol)

Subsystem: Inorganic Ion Transport and Metabolism